# Biosynthesis of unsaturated fatty acids - Bibersteinia trehalosi USDA-ARS-USMARC-192
KEGG pathway bto01040
Organism: Bibersteinia trehalosi USDA-ARS-USMARC-192 (Prokaryotes > Bacteria > other Gammaproteobacteria > Bibersteinia)
Derived from the reference map by orthology, which does not show that the pathway is active here.
Class: Metabolism > Lipid metabolism

## Reactions
* Palmitoyl-CoA => Hexadecanoic acid. Palmitoyl-CoA + H2O <=> CoA + Hexadecanoic acid (R01274, EC 3.1.2.20, 3.1.2.-). Catalysed by acyl-CoA thioesterase II: WQG_13360; acyl-CoA thioesterase: WQG_14260.
